One subsystem of modelJoint_HS_ALL_c400 (opencobra/cobratoolbox), a genome-scale metabolic model of Bacteroides thetaiotaomicron VPI-5482: 40 reactions and 46 genes.

- ECicit => ECglx + ECsucc in the cytosol. Isocitrate lyase, encoded by b4015.
- ECaccoa + ECglx + ECh2o => ECcoa + ECh + ECmal-L in the cytosol. malate synthase, encoded by (b4014) or (b2976).
- ECmal-L + ECnad => ECco2 + ECnadh + ECpyr in the cytosol. malic enzyme (NAD), encoded by b1479.
- ECco2 + ECh2o + ECpep => ECh + ECoaa + ECpi in the cytosol. phosphoenolpyruvate carboxylase, encoded by b3956.
- ECatp + ECoaa => ECadp + ECco2 + ECpep in the cytosol. phosphoenolpyruvate carboxykinase, encoded by b3403.
- ECmal-L + ECnadp => ECco2 + ECnadph + ECpyr in the cytosol. malic enzyme (NADP), encoded by b2463.
- ECh2o + ECpppi => ECh + ECpi + ECppi in the cytosol. inorganic triphosphatase, encoded by (b2744) or (b2502).
- ECh2o + ECppi => ECh + 2 ECpi in the cytosol. inorganic diphosphatase, encoded by (b4226) or (b2502) or (b2744).
- KPicit => KPsucc + KPglx in the cytosol. Isocitrate lyase, encoded by KPN_04396.
- KPh2o + KPaccoa + KPglx => KPh + KPcoa + KPmal-L in the cytosol. malate synthase, encoded by KPN_04395.
- KPnad + KPmal-L => KPnadh + KPco2 + KPpyr in the cytosol. malic enzyme (NAD), encoded by KPN_01847.
- KPh2o + KPco2 + KPpep => KPh + KPpi + KPoaa in the cytosol. phosphoenolpyruvate carboxylase, encoded by KPN_04245.
- KPatp + KPoaa => KPadp + KPco2 + KPpep in the cytosol. phosphoenolpyruvate carboxykinase, encoded by KPN_03773.
- KPnadp + KPmal-L => KPnadph + KPco2 + KPpyr in the cytosol. malic enzyme (NADP), encoded by KPN_02797.
- KPh2o + KPpppi => KPh + KPpi + KPppi in the cytosol. inorganic triphosphatase, encoded by KPN_02827 or KPN_03106.
- KPh2o + KPppi => KPh + 2 KPpi in the cytosol. inorganic diphosphatase, encoded by KPN_04621 or KPN_03106 or KPN_02827.
- SEicit => SEsucc + SEglx in the cytosol. Isocitrate lyase, encoded by STM4184.
- SEh2o + SEaccoa + SEglx => SEh + SEcoa + SEmal-L in the cytosol. malate synthase, encoded by STM4183.
- SEnad + SEmal-L => SEnadh + SEco2 + SEpyr in the cytosol. malic enzyme NAD, encoded by STM1566.
- SEh2o + SEco2 + SEpep => SEpi + SEh + SEoaa in the cytosol. phosphoenolpyruvate carboxylase, encoded by STM4119.
- SEatp + SEoaa => SEadp + SEco2 + SEpep in the cytosol. phosphoenolpyruvate carboxykinase, encoded by STM3500.
- SEnadp + SEmal-L => SEnadph + SEco2 + SEpyr in the cytosol. malic enzyme NADP, encoded by STM2472.
- SEh2o + SEpppi => SEpi + SEh + SEppi in the cytosol. inorganic triphosphatase, encoded by STM2927 or STM2502.
- SEh2o + SEppi => 2 SEpi + SEh in the cytosol. inorganic diphosphatase, encoded by STM4414 or STM2502 or STM2927.
- ESicit => ESglx + ESsucc in the cytosol. Isocitrate lyase, encoded by ECs4933.
- ESaccoa + ESglx + ESh2o => EScoa + ESh + ESmal-L in the cytosol. malate synthase, encoded by ECs4932.
- ESmal-L + ESnad => ESco2 + ESnadh + ESpyr in the cytosol. malic enzyme (NAD), encoded by ECs4829.
- ESco2 + ESh2o + ESpep => ESh + ESoaa + ESpi in the cytosol. phosphoenolpyruvate carboxylase, encoded by ECs4885.
- ESatp + ESoaa => ESadp + ESco2 + ESpep in the cytosol. phosphoenolpyruvate carboxykinase, encoded by ECs4245.
- ESmal-L + ESnadp => ESco2 + ESnadph + ESpyr in the cytosol. malic enzyme (NADP), encoded by ECs3325.
- ESh2o + ESpppi => ESh + ESpi + ESppi in the cytosol. inorganic triphosphatase, encoded by (ECs3598) or (ECs3364).
- ESh2o + ESppi => ESh + 2 ESpi in the cytosol. inorganic diphosphatase, encoded by (ECs5204) or (ECs3364) or (ECs3598).
- EEicit => EEglx + EEsucc in the cytosol. Isocitrate lyase, encoded by Z5601.
- EEaccoa + EEglx + EEh2o => EEcoa + EEh + EEmal-L in the cytosol. malate synthase, encoded by Z5600.
- EEmal-L + EEnad => EEco2 + EEnadh + EEpyr in the cytosol. malic enzyme (NAD), encoded by Z2231.
- EEco2 + EEh2o + EEpep => EEh + EEoaa + EEpi in the cytosol. phosphoenolpyruvate carboxylase, encoded by Z5514.
- EEatp + EEoaa => EEadp + EEco2 + EEpep in the cytosol. phosphoenolpyruvate carboxykinase, encoded by Z4758.
- EEmal-L + EEnadp => EEco2 + EEnadph + EEpyr in the cytosol. malic enzyme (NADP), encoded by Z3719.
- EEh2o + EEpppi => EEh + EEpi + EEppi in the cytosol. inorganic triphosphatase, encoded by (Z4052) or (Z3765).
- EEh2o + EEppi => EEh + 2 EEpi in the cytosol. inorganic diphosphatase, encoded by (Z5837) or (Z3765) or (Z4052).

Genes: b4015, b4014, b2976, b1479, b2463, b4226, b2502, b2744, b3956, b3403, KPN_04396, KPN_04395, KPN_01847, KPN_02797, KPN_04621, KPN_03106, KPN_02827, KPN_04245, KPN_03773, STM4184, STM4183, STM1566, STM2472, STM4414, STM2502, STM2927, STM4119, STM3500, ECs4933, ECs4932, ECs4829, ECs3325, ECs5204, ECs3364, ECs3598, ECs4885, ECs4245, Z5601, Z5600, Z2231, Z3719, Z5837, Z3765, Z4052, Z5514, Z4758

Subsystem: Anaplerotic Reactions